Pentose and glucuronate interconversions in Megasphaera nov ERR1022370
Subsystem of AGORA2 Megasphaera nov ERR1022370, a genome-scale metabolic model of Megasphaera nov ERR1022370, version 2.01. It holds 9 reactions and 9 genes.
Reactions are grouped by the subsystem they have in other AGORA2 strains.

reaction | equation | compartment | EC | gene rule | PMID
A5PISO: arabinose-5-phosphate isomerase | D-ribulose 5-phosphate(2-) ⇌ D-Arabinose 5-phosphate | cytoplasm | 5.3.1.13 | ERR1022370.contigs.RAST.CDS.786 | -
ARAI: L-arabinose isomerase | L-arabinose ⇌ L-Ribulose | cytoplasm | 5.3.1.4 | ERR1022370.contigs.RAST.CDS.1932 | -
GUI1: glucuronate isomerase (D-glucuronate) | D-glucuronate ⇌ D-Fructuronate | cytoplasm | 5.3.1.12 | ERR1022370.contigs.RAST.CDS.2074 | -
MANAO: Mannonate oxidoreductase | D-Mannonate + NAD+ ⇌ D-Fructuronate + H+ + NADH | cytoplasm | 1.1.1.57 | ERR1022370.contigs.RAST.CDS.1124 | -
GUI2: glucuronate isomerase (D-galacturonate) | D-Galacturonate ⇌ D-Tagaturonate | cytoplasm | 5.3.1.12 | ERR1022370.contigs.RAST.CDS.2074 | -
TAGURr: tagaturonate reductase | D-Altronate + NAD+ ⇌ H+ + NADH + D-Tagaturonate | cytoplasm | 1.1.1.58 | ERR1022370.contigs.RAST.CDS.2075 | -
MNNH: D-mannonate hydrolyase | D-Mannonate → 2-Dehydro-3-deoxy-D-gluconate + H2O | cytoplasm | 4.2.1.8 | ERR1022370.contigs.RAST.CDS.1123 | -
DDGLK: 2-dehydro-3-deoxygluconokinase | 2-Dehydro-3-deoxy-D-gluconate + ATP → 2-Dehydro-3-deoxy-D-gluconate 6-phosphate + ADP + H+ | cytoplasm | 2.7.1.178, 2.7.1.45 | ERR1022370.contigs.RAST.CDS.1127 or ERR1022370.contigs.RAST.CDS.60 | -
RBP4E: L-ribulose-phosphate 4-epimerase | L-Ribulose 5-phosphate ⇌ D-xylulose 5-phosphate(2-) | cytoplasm | 5.1.3.4 | ERR1022370.contigs.RAST.CDS.1933 | -